Andres (Talon-Jost/SynCom): PWY-8427
Organism: an organism or community that the file does not name
25 reactions and 10 genes.

reaction | equation | compartment | EC | gene rule | PMID
(3R)-3-Hydroxybutanoyl-[acyl-carrier-protein] hydro-lyase | (R)-3-Hydroxybutanoyl-[acyl-carrier protein] -> H2O + But-2-enoyl-[acyl-carrier protein] | cytosol | 4.2.1.59, 4.2.1.58, 4.2.1.60, 4.2.1.61 | gnl_DSMZ_unitig_0_quiver_consensus_1337740_1338132 or gnl_DSMZ_unitig_0_quiver_consensus_1908697_1908185 | -
3-hydroxyacyl-[acyl-carrier-protein] dehydratase (n-C4:0) | (R)-3-Hydroxyacyl-[acyl-carrier protein] <-> H2O + But-2-enoyl-[acyl-carrier protein] | cytosol | 4.2.1.59, 4.2.1.58, 4.2.1.60, 4.2.1.61 | gnl_DSMZ_unitig_0_quiver_consensus_1337740_1338132 or gnl_DSMZ_unitig_0_quiver_consensus_1908697_1908185 | -
(3R)-3-Hydroxybutanoyl-[acyl-carrier-protein] hydro-lyase | D-3-Hydroxyhexanoyl-[acp] <-> H2O + (2E)-Hexenoyl-[acp] | cytosol | 2.3.1.86 | gnl_DSMZ_unitig_0_quiver_consensus_1337740_1338132 or gnl_DSMZ_unitig_0_quiver_consensus_1908697_1908185 or gnl_DSMZ_unitig_0_quiver_consensus_2598392_2596794 or gnl_DSMZ_unitig_0_quiver_consensus_3470051_3471631 or gnl_DSMZ_unitig_0_quiver_consensus_4185976_4184468 or gnl_DSMZ_unitig_0_quiver_consensus_4565180_4563594 or gnl_DSMZ_unitig_0_quiver_consensus_5260070_5258406 or gnl_DSMZ_unitig_0_quiver_consensus_5873916_5872237 or gnl_DSMZ_unitig_0_quiver_consensus_835956_836534 | -
(3R)-3-Hydroxypalmitoyl-[acyl-carrier-protein] hydro-lyase | R-3-hydroxypalmitoyl-acyl-carrierprotein- <-> H2O + (2E)-Hexadecenoyl-[acp] | cytosol | 2.3.1.86 | gnl_DSMZ_unitig_0_quiver_consensus_1337740_1338132 or gnl_DSMZ_unitig_0_quiver_consensus_1908697_1908185 or gnl_DSMZ_unitig_0_quiver_consensus_2598392_2596794 or gnl_DSMZ_unitig_0_quiver_consensus_3470051_3471631 or gnl_DSMZ_unitig_0_quiver_consensus_4185976_4184468 or gnl_DSMZ_unitig_0_quiver_consensus_4565180_4563594 or gnl_DSMZ_unitig_0_quiver_consensus_5260070_5258406 or gnl_DSMZ_unitig_0_quiver_consensus_5873916_5872237 or gnl_DSMZ_unitig_0_quiver_consensus_835956_836534 | -
(3R)-3-Hydroxybutanoyl-[acyl-carrier-protein] hydro-lyase | (R)-3-Hydroxyoctanoyl-[acyl-carrier protein] -> H2O + (2E)-Octenoyl-[acp] | cytosol | 2.3.1.86 | gnl_DSMZ_unitig_0_quiver_consensus_1337740_1338132 or gnl_DSMZ_unitig_0_quiver_consensus_1908697_1908185 or gnl_DSMZ_unitig_0_quiver_consensus_2598392_2596794 or gnl_DSMZ_unitig_0_quiver_consensus_3470051_3471631 or gnl_DSMZ_unitig_0_quiver_consensus_4185976_4184468 or gnl_DSMZ_unitig_0_quiver_consensus_4565180_4563594 or gnl_DSMZ_unitig_0_quiver_consensus_5260070_5258406 or gnl_DSMZ_unitig_0_quiver_consensus_5873916_5872237 or gnl_DSMZ_unitig_0_quiver_consensus_835956_836534 | -
(3R)-3-Hydroxypalmitoyl-[acyl-carrier-protein] hydro-lyase | HMA <-> H2O + (2E)-Tetradecenoyl-[acp] | cytosol | 2.3.1.86 | gnl_DSMZ_unitig_0_quiver_consensus_1337740_1338132 or gnl_DSMZ_unitig_0_quiver_consensus_1908697_1908185 or gnl_DSMZ_unitig_0_quiver_consensus_2598392_2596794 or gnl_DSMZ_unitig_0_quiver_consensus_3470051_3471631 or gnl_DSMZ_unitig_0_quiver_consensus_4185976_4184468 or gnl_DSMZ_unitig_0_quiver_consensus_4565180_4563594 or gnl_DSMZ_unitig_0_quiver_consensus_5260070_5258406 or gnl_DSMZ_unitig_0_quiver_consensus_5873916_5872237 or gnl_DSMZ_unitig_0_quiver_consensus_835956_836534 | -
(3R)-3-Hydroxypalmitoyl-[acyl-carrier-protein]:NADP+ oxidoreductase | NADP + R-3-hydroxypalmitoyl-acyl-carrierprotein- <-> H+ + NADPH + 3-oxohexadecanoyl-acp | cytosol | 2.3.1.86 | gnl_DSMZ_unitig_0_quiver_consensus_1967312_1968049 or gnl_DSMZ_unitig_0_quiver_consensus_2598392_2596794 or gnl_DSMZ_unitig_0_quiver_consensus_3470051_3471631 or gnl_DSMZ_unitig_0_quiver_consensus_4185976_4184468 or gnl_DSMZ_unitig_0_quiver_consensus_4565180_4563594 or gnl_DSMZ_unitig_0_quiver_consensus_5260070_5258406 or gnl_DSMZ_unitig_0_quiver_consensus_5873916_5872237 or gnl_DSMZ_unitig_0_quiver_consensus_835956_836534 | -
(3R)-3-Hydroxyhexanoyl-[acyl-carrier-protein]:NADP+ oxidoreductase | NADP + D-3-Hydroxyhexanoyl-[acp] <-> H+ + NADPH + 3-Oxohexanoyl-[acp] | cytosol | 2.3.1.86 | gnl_DSMZ_unitig_0_quiver_consensus_1967312_1968049 or gnl_DSMZ_unitig_0_quiver_consensus_2598392_2596794 or gnl_DSMZ_unitig_0_quiver_consensus_3470051_3471631 or gnl_DSMZ_unitig_0_quiver_consensus_4185976_4184468 or gnl_DSMZ_unitig_0_quiver_consensus_4565180_4563594 or gnl_DSMZ_unitig_0_quiver_consensus_5260070_5258406 or gnl_DSMZ_unitig_0_quiver_consensus_5873916_5872237 or gnl_DSMZ_unitig_0_quiver_consensus_835956_836534 | -
(3R)-3-Hydroxydecanoyl-[acyl-carrier-protein]:NADP+ oxidoreductase | H+ + NADPH + 3-oxodecanoyl-acp -> NADP + (R)-3-Hydroxydecanoyl-[acyl-carrier protein] | cytosol | 2.3.1.86 | gnl_DSMZ_unitig_0_quiver_consensus_1967312_1968049 or gnl_DSMZ_unitig_0_quiver_consensus_2598392_2596794 or gnl_DSMZ_unitig_0_quiver_consensus_3470051_3471631 or gnl_DSMZ_unitig_0_quiver_consensus_4185976_4184468 or gnl_DSMZ_unitig_0_quiver_consensus_4565180_4563594 or gnl_DSMZ_unitig_0_quiver_consensus_5260070_5258406 or gnl_DSMZ_unitig_0_quiver_consensus_5873916_5872237 or gnl_DSMZ_unitig_0_quiver_consensus_835956_836534 | -
(3R)-3-Hydroxybutanoyl-[acyl-carrier-protein] hydro-lyase | (R)-3-Hydroxydecanoyl-[acyl-carrier protein] <-> H2O + (2E)-Decenoyl-[acp] | cytosol | 2.3.1.86 | gnl_DSMZ_unitig_0_quiver_consensus_1337740_1338132 or gnl_DSMZ_unitig_0_quiver_consensus_1908697_1908185 or gnl_DSMZ_unitig_0_quiver_consensus_2598392_2596794 or gnl_DSMZ_unitig_0_quiver_consensus_3470051_3471631 or gnl_DSMZ_unitig_0_quiver_consensus_4185976_4184468 or gnl_DSMZ_unitig_0_quiver_consensus_4565180_4563594 or gnl_DSMZ_unitig_0_quiver_consensus_5260070_5258406 or gnl_DSMZ_unitig_0_quiver_consensus_5873916_5872237 or gnl_DSMZ_unitig_0_quiver_consensus_835956_836534 | -
(3R)-3-Hydroxybutanoyl-[acyl-carrier protein]:NADP+ oxidoreductase | NADP + (R)-3-Hydroxybutanoyl-[acyl-carrier protein] <-> H+ + NADPH + Acetoacetyl-ACP | cytosol | 2.3.1.86 | gnl_DSMZ_unitig_0_quiver_consensus_1967312_1968049 or gnl_DSMZ_unitig_0_quiver_consensus_2598392_2596794 or gnl_DSMZ_unitig_0_quiver_consensus_3470051_3471631 or gnl_DSMZ_unitig_0_quiver_consensus_4185976_4184468 or gnl_DSMZ_unitig_0_quiver_consensus_4565180_4563594 or gnl_DSMZ_unitig_0_quiver_consensus_5260070_5258406 or gnl_DSMZ_unitig_0_quiver_consensus_5873916_5872237 or gnl_DSMZ_unitig_0_quiver_consensus_835956_836534 | -
(3R)-3-Hydroxydodecanoyl-[acyl-carrier-protein]:NADP+ oxidoreductase | NADP + D-3-Hydroxydodecanoyl-[acp] <-> H+ + NADPH + 3-oxododecanoyl-acp | cytosol | 2.3.1.86 | gnl_DSMZ_unitig_0_quiver_consensus_1967312_1968049 or gnl_DSMZ_unitig_0_quiver_consensus_2598392_2596794 or gnl_DSMZ_unitig_0_quiver_consensus_3470051_3471631 or gnl_DSMZ_unitig_0_quiver_consensus_4185976_4184468 or gnl_DSMZ_unitig_0_quiver_consensus_4565180_4563594 or gnl_DSMZ_unitig_0_quiver_consensus_5260070_5258406 or gnl_DSMZ_unitig_0_quiver_consensus_5873916_5872237 or gnl_DSMZ_unitig_0_quiver_consensus_835956_836534 | -
(3R)-3-Hydroxyoctanoyl-[acyl-carrier-protein]:NADP+ oxidoreductase | NADP + (R)-3-Hydroxyoctanoyl-[acyl-carrier protein] <-> H+ + NADPH + 3-oxooctanoyl-acp | cytosol | 2.3.1.86 | gnl_DSMZ_unitig_0_quiver_consensus_1967312_1968049 or gnl_DSMZ_unitig_0_quiver_consensus_2598392_2596794 or gnl_DSMZ_unitig_0_quiver_consensus_3470051_3471631 or gnl_DSMZ_unitig_0_quiver_consensus_4185976_4184468 or gnl_DSMZ_unitig_0_quiver_consensus_4565180_4563594 or gnl_DSMZ_unitig_0_quiver_consensus_5260070_5258406 or gnl_DSMZ_unitig_0_quiver_consensus_5873916_5872237 or gnl_DSMZ_unitig_0_quiver_consensus_835956_836534 | -
(3R)-3-Hydroxytetradecanoyl-[acyl-carrier-protein]:NADP+ oxidoreductase | NADP + HMA <-> H+ + NADPH + 3-oxotetradecanoyl-acp | cytosol | 2.3.1.86 | gnl_DSMZ_unitig_0_quiver_consensus_1967312_1968049 or gnl_DSMZ_unitig_0_quiver_consensus_2598392_2596794 or gnl_DSMZ_unitig_0_quiver_consensus_3470051_3471631 or gnl_DSMZ_unitig_0_quiver_consensus_4185976_4184468 or gnl_DSMZ_unitig_0_quiver_consensus_4565180_4563594 or gnl_DSMZ_unitig_0_quiver_consensus_5260070_5258406 or gnl_DSMZ_unitig_0_quiver_consensus_5873916_5872237 or gnl_DSMZ_unitig_0_quiver_consensus_835956_836534 | -
(3R)-3-Hydroxypalmitoyl-[acyl-carrier protein] hydro-lyase | R-3-hydroxypalmitoyl-acyl-carrierprotein- <-> H2O + 2-Hexadecenoyl-[acyl-carrier protein] | cytosol | 4.2.1.59, 4.2.1.58, 4.2.1.60, 4.2.1.61 | gnl_DSMZ_unitig_0_quiver_consensus_1337740_1338132 or gnl_DSMZ_unitig_0_quiver_consensus_1908697_1908185 | -
3-oxoacyl-[acyl-carrier-protein] reductase (n-C12:1) | H+ + NADPH + 3-oxo-cis-dodec-5-enoyl-[acyl-carrier protein] <-> NADP + (R)-3-hydroxy-cis-dodec-5-enoyl-[acyl-carrier protein] | cytosol | 1.1.1.100 | gnl_DSMZ_unitig_0_quiver_consensus_1967312_1968049 | -
3-hydroxyacyl-[acyl-carrier-protein] dehydratase (n-C12:1) | (R)-3-hydroxy-cis-dodec-5-enoyl-[acyl-carrier protein] -> H2O + trans-3-cis-5-dodecenoyl-[acyl-carrier protein] | cytosol | 4.2.1.59, 4.2.1.58, 4.2.1.60, 4.2.1.61 | gnl_DSMZ_unitig_0_quiver_consensus_1337740_1338132 or gnl_DSMZ_unitig_0_quiver_consensus_1908697_1908185 | -
3-oxoacyl-[acyl-carrier-protein] reductase (n-C14:1) | H+ + NADPH + 3-oxo-cis-myristol-7-eoyl-[acyl-carrier protein] <-> NADP + (R)-3-hydroxy-cis-myristol-7-eoyl-[acyl-carrier protein] | cytosol | 1.1.1.100 | gnl_DSMZ_unitig_0_quiver_consensus_1967312_1968049 | -
3-hydroxyacyl-[acyl-carrier-protein] dehydratase (n-C14:1) | (R)-3-hydroxy-cis-myristol-7-eoyl-[acyl-carrier protein] -> H2O + trans-3-cis-7-myristoleoyl-[acyl-carrier protein] | cytosol | 4.2.1.59, 4.2.1.58, 4.2.1.60, 4.2.1.61 | gnl_DSMZ_unitig_0_quiver_consensus_1337740_1338132 or gnl_DSMZ_unitig_0_quiver_consensus_1908697_1908185 | -
3-oxoacyl-[acyl-carrier-protein] reductase (n-C16:1) | H+ + NADPH + 3-oxo-cis-palm-9-eoyl-[acyl-carrier protein] <-> NADP + (R)-3-hydroxy-cis-palm-9-eoyl-[acyl-carrier protein] | cytosol | 1.1.1.100 | gnl_DSMZ_unitig_0_quiver_consensus_1967312_1968049 | -
3-hydroxyacyl-[acyl-carrier-protein] dehydratase (n-C16:1) | (R)-3-hydroxy-cis-palm-9-eoyl-[acyl-carrier protein] -> H2O + trans-3-cis-9-palmitoleoyl-[acyl-carrier protein] | cytosol | 4.2.1.59, 4.2.1.58, 4.2.1.60, 4.2.1.61 | gnl_DSMZ_unitig_0_quiver_consensus_1337740_1338132 or gnl_DSMZ_unitig_0_quiver_consensus_1908697_1908185 | -
3-oxoacyl-[acyl-carrier-protein] reductase (n-C18:0) | H+ + NADPH + 3-Oxooctadecanoyl-[acyl-carrier protein] <-> NADP + R-3-Hydroxyoctadecanoyl-acyl-carrierprotein- | cytosol | 1.1.1.100 | gnl_DSMZ_unitig_0_quiver_consensus_1967312_1968049 | -
3-hydroxyacyl-[acyl-carrier-protein] dehydratase (n-C18:0) | R-3-Hydroxyoctadecanoyl-acyl-carrierprotein- -> H2O + trans-octadec-2-enoyl-[acyl-carrier protein] | cytosol | 4.2.1.59, 4.2.1.58, 4.2.1.60, 4.2.1.61 | gnl_DSMZ_unitig_0_quiver_consensus_1337740_1338132 or gnl_DSMZ_unitig_0_quiver_consensus_1908697_1908185 | -
3-oxoacyl-[acyl-carrier-protein] reductase (n-C18:1) | H+ + NADPH + 3-oxo-cis-vacc-11-enoyl-[acyl-carrier protein] <-> NADP + (R)-3-hydroxy-cis-vacc-11-enoyl-[acyl-carrier protein] | cytosol | 1.1.1.100 | gnl_DSMZ_unitig_0_quiver_consensus_1967312_1968049 | -
3-hydroxyacyl-[acyl-carrier-protein] dehydratase (n-C18:1) | (R)-3-hydroxy-cis-vacc-11-enoyl-[acyl-carrier protein] -> H2O + trans-3-cis-11-vacceoyl-[acyl-carrier protein] | cytosol | 4.2.1.59, 4.2.1.58, 4.2.1.60, 4.2.1.61 | gnl_DSMZ_unitig_0_quiver_consensus_1337740_1338132 or gnl_DSMZ_unitig_0_quiver_consensus_1908697_1908185 | -

Genes: gnl_DSMZ_unitig_0_quiver_consensus_1337740_1338132, gnl_DSMZ_unitig_0_quiver_consensus_1908697_1908185, gnl_DSMZ_unitig_0_quiver_consensus_2598392_2596794, gnl_DSMZ_unitig_0_quiver_consensus_3470051_3471631, gnl_DSMZ_unitig_0_quiver_consensus_4185976_4184468, gnl_DSMZ_unitig_0_quiver_consensus_4565180_4563594, gnl_DSMZ_unitig_0_quiver_consensus_5260070_5258406, gnl_DSMZ_unitig_0_quiver_consensus_5873916_5872237, gnl_DSMZ_unitig_0_quiver_consensus_835956_836534, gnl_DSMZ_unitig_0_quiver_consensus_1967312_1968049